A KEGG organism pathway
Organism: Staphylococcus aureus subsp. aureus ED133 (Prokaryotes > Bacteria > Bacilli > Staphylococcus)
Derived from the reference map by orthology, which does not show that the pathway is active here.

Reactions
- L-Tyrosine <=> 3-(4-Hydroxyphenyl)pyruvate. L-Tyrosine + 2-Oxoglutarate <=> 3-(4-Hydroxyphenyl)pyruvate + L-Glutamate (R00734, EC 2.6.1.9). Catalysed by histidinol-phosphate aminotransferase: hisC (SAOV_0758), SAOV_2728c.
- Prephenate => 3-(4-Hydroxyphenyl)pyruvate. Prephenate + NAD+ <=> 3-(4-Hydroxyphenyl)pyruvate + CO2 + NADH + H+ (R01728, EC 1.3.1.12). Catalysed by prephenate dehydrogenase: SAOV_1375c.

The pathway described above: Novobiocin biosynthesis - Staphylococcus aureus subsp. aureus ED133
KEGG pathway sue00401
Class: Metabolism > Biosynthesis of other secondary metabolites
